GCF_022693485.1 (pascalaldo/bigg_models_data): Purine and Pyrimidine Biosynthesis
Organism: an organism or community that the file does not name
22 reactions and 30 genes.
The model file names no subsystems; reactions are grouped by the subsystem or pathway that their identifiers have in BiGG, VMH, KEGG or MetaCyc, so a group may be only a fragment of its pathway.

- L-Aspartate + GTP + IMP -> N6-(1,2-Dicarboxyethyl)-AMP + GDP + 2 H+ + Phosphate in the cytosol. Adenylosuccinate synthase (EC 6.3.4.4), encoded by CLOINNGCF_022693485_06390. Rhea 15753, 15754; KEGG R01135; MetaNetX MNXR95495.
- N6-(1,2-Dicarboxyethyl)-AMP <-> AMP + Fumarate in the cytosol. Adenylsuccinate lyase (EC 4.3.2.2), encoded by CLOINNGCF_022693485_06370. Rhea 16853, 16854; KEGG R01083; MetaNetX MNXR95493.
- (S)-2-[5-Amino-1-(5-phospho-D-ribosyl)imidazole-4-carboxamido]succinate <-> 5-Amino-1-(5-Phospho-D-ribosyl)imidazole-4-carboxamide + Fumarate in the cytosol. Adenylosuccinate lyase (EC 4.3.2.2), encoded by CLOINNGCF_022693485_06370. Rhea 23920, 23921; KEGG R04559; MetaNetX MNXR108966.
- 10-Formyltetrahydrofolate + 5-Amino-1-(5-Phospho-D-ribosyl)imidazole-4-carboxamide <-> 5-Formamido-1-(5-phospho-D-ribosyl)imidazole-4-carboxamide + 5,6,7,8-Tetrahydrofolate in the cytosol. Phosphoribosylaminoimidazolecarboxamide formyltransferase (EC 2.1.2.3), encoded by CLOINNGCF_022693485_19105. Rhea 22192, 22193; KEGG R04560; MetaNetX MNXR95639.
- H2O + IMP <-> 5-Formamido-1-(5-phospho-D-ribosyl)imidazole-4-carboxamide in the cytosol. IMP cyclohydrolase (EC 2.1.2.3, 3.5.4.10), encoded by CLOINNGCF_022693485_19105. Rhea 18445, 18446; KEGG R01127; MetaNetX MNXR100783.
- 10-Formyltetrahydrofolate + N1-(5-Phospho-D-ribosyl)glycinamide <-> N2-Formyl-N1-(5-phospho-D-ribosyl)glycinamide + H+ + 5,6,7,8-Tetrahydrofolate in the cytosol. Phosphoribosylglycinamide formyltransferase (EC 2.1.2.2), encoded by CLOINNGCF_022693485_19110. Rhea 15053, 15054; KEGG R04325; MetaNetX MNXR99623.
- ATP + N2-Formyl-N1-(5-phospho-D-ribosyl)glycinamide + L-Glutamine + H2O -> ADP + 2-(Formamido)-N1-(5-phospho-D-ribosyl)acetamidine + L-Glutamate + 2 H+ + Phosphate in the cytosol. Phosphoribosylformylglycinamidine synthase (EC 6.3.5.3), encoded by CLOINNGCF_022693485_19125. Rhea 17129, 17130; MetaNetX MNXR138721.
- L-Aspartate + Carbamoyl phosphate -> N-Carbamoyl-L-aspartate + H+ + Phosphate in the cytosol. Aspartate carbamoyltransferase (EC 2.1.3.2), encoded by CLOINNGCF_022693485_10300 or CLOINNGCF_022693485_22775. Rhea 20013, 20014; KEGG R01397; MetaNetX MNXR96080.
- (S)-Dihydroorotate + H2O <-> N-Carbamoyl-L-aspartate + H+ in the cytosol. Dihydroorotase (EC 3.5.2.3), encoded by CLOINNGCF_022693485_10300 or CLOINNGCF_022693485_16625 or CLOINNGCF_022693485_22780. Rhea 24296, 24297; KEGG R01993; MetaNetX MNXR97428.
- ATP + L-Glutamine + H2O + UTP -> ADP + CTP + L-Glutamate + 2 H+ + Phosphate in the cytosol. CTP synthase (glutamine) (EC 6.3.4.2), encoded by CLOINNGCF_022693485_06375. Rhea 26426, 26427; KEGG R00573; MetaNetX MNXR96945.
- (S)-Dihydroorotate + Menaquinone 8 -> Menaquinol 8 + Orotate in the cytosol. Dihydroorotic acid (menaquinone-8), encoded by CLOINNGCF_022693485_15460. Rhea 29199, 29200; MetaNetX MNXR97421.
- Orotidine 5'-phosphate + Diphosphate <-> Orotate + 5-Phospho-alpha-D-ribose 1-diphosphate in the cytosol. Orotate phosphoribosyltransferase (EC 2.4.2.10), encoded by CLOINNGCF_022693485_22810. Rhea 10380, 10381; KEGG R01870; MetaNetX MNXR102231.
- L-Glutamine + H2O + 5-Phospho-alpha-D-ribose 1-diphosphate -> L-Glutamate + Diphosphate + 5-Phospho-beta-D-ribosylamine in the cytosol. Glutamine phosphoribosyldiphosphate amidotransferase (EC 2.4.2.14), encoded by CLOINNGCF_022693485_04215 or CLOINNGCF_022693485_07305. Rhea 14905, 14906; KEGG R01072; MetaNetX MNXR100287.
- ATP + Glycine + 5-Phospho-beta-D-ribosylamine <-> ADP + N1-(5-Phospho-D-ribosyl)glycinamide + H+ + Phosphate in the cytosol. Phosphoribosylglycinamide synthase (EC 6.3.4.13), encoded by CLOINNGCF_022693485_16100. KEGG R04144; MetaNetX MNXR103139.
- ATP + Formate + N1-(5-Phospho-D-ribosyl)glycinamide -> ADP + N2-Formyl-N1-(5-phospho-D-ribosyl)glycinamide + H+ + Phosphate in the cytosol. GAR transformylase-T (EC 2.1.2.-), encoded by CLOINNGCF_022693485_10300. Rhea 24829, 24830; KEGG R06974; MetaNetX MNXR100042.
- (S)-Dihydroorotate + O2 -> Hydrogen peroxide + Orotate in the cytosol. Dihydoorotic acid dehydrogenase  irreversible (EC 1.3.99.11), encoded by CLOINNGCF_022693485_22795 and CLOINNGCF_022693485_22800. Rhea 15441, 15442; MetaNetX MNXR97426.
- H2O + IMP + Nicotinamide adenine dinucleotide -> H+ + Nicotinamide adenine dinucleotide - reduced + Xanthosine 5'-phosphate in the cytosol. IMP dehydrogenase (EC 1.1.1.205), encoded by CLOINNGCF_022693485_05810 or CLOINNGCF_022693485_13095. Rhea 11708, 11709; KEGG R01130; MetaNetX MNXR100830.
- ATP + L-Glutamine + H2O + Xanthosine 5'-phosphate -> AMP + L-Glutamate + GMP + 2 H+ + Diphosphate in the cytosol. GMP synthase (EC 6.3.5.2), encoded by CLOINNGCF_022693485_04055 or CLOINNGCF_022693485_13475. Rhea 11680, 11681; KEGG R01231; MetaNetX MNXR100384.
- DATP + GMP <-> DADP + GDP in the cytosol. Guanylate kinase  GMPdATP (EC 2.7.4.8), encoded by CLOINNGCF_022693485_12665. MetaNetX MNXR100145.
- H+ + Orotidine 5'-phosphate -> CO2 + UMP in the cytosol. Orotidine-5'-phosphate decarboxylase (EC 4.1.1.23), encoded by CLOINNGCF_022693485_22805. Rhea 11596, 11597; KEGG R00965; MetaNetX MNXR102190.
- 5-amino-1-(5-phospho-D-ribosyl)imidazole-4-carboxylate + L-Aspartate + ATP -> (S)-2-[5-Amino-1-(5-phospho-D-ribosyl)imidazole-4-carboxamido]succinate + ADP + H+ + Phosphate in the cytosol. Phosphoribosylaminoimidazolesuccinocarboxamide synthase (EC 6.3.2.6), encoded by CLOINNGCF_022693485_06365. Rhea 22628, 22629; KEGG R04591; MetaNetX MNXR108987.
- Alpha-D-Ribose 5-phosphate + Uracil <-> H2O + Pseudouridine 5 phosphate in the cytosol. YUMP synthetase, encoded by CLOINNGCF_022693485_06490 or CLOINNGCF_022693485_18640 or (CLOINNGCF_022693485_01065 and CLOINNGCF_022693485_06490) or (CLOINNGCF_022693485_06720 and CLOINNGCF_022693485_07730 and CLOINNGCF_022693485_13200). MetaNetX MNXR103310.